Valine, leucine, and isoleucine metabolism in Bacillus atrophaeus Detrick 1
Subsystem of AGORA2 Bacillus atrophaeus Detrick 1, a genome-scale metabolic model of Bacillus atrophaeus Detrick 1, version 2.01. It holds 48 reactions and 59 genes.

- 2-methylbutanoyl-CoA(4-) + dihydrolipoamide <=> S-(2-Methylbutanoyl)-dihydrolipoamide + CoA in the cytosol. (S)-2-methylbutanoyl-CoA:enzyme N6-(dihydrolipoyl)lysine S-(2-methylbutanoyl)transferase (EC 2.3.1.168), encoded by BATRDET1_RS11540.
- dihydrolipoamide + Isovaleryl-CoA <=> S-(2-Methylbutanoyl)-dihydrolipoamide + CoA in the cytosol. 3-methylbutanoyl-CoA:enzyme N6-(dihydrolipoyl)lysine (EC 2.3.1.168), encoded by BATRDET1_RS11540.
- 2-Methyl-1-hydroxybutyl-TPP + lipoamide <=> S-(2-Methylbutanoyl)-dihydrolipoamide + Thiamine diphosphate in the cytosol. LPAMMBT2 (EC 1.2.4.4), encoded by BATRDET1_RS11550 and BATRDET1_RS11545.
- 3-methyl-2-oxobutanoate + H+ + Thiamine diphosphate => 2-Methyl-1-hydroxypropyl-TPP + CO2 in the cytosol. Branched-chain alpha-keto acid dehydrogenase, E1 component, beta subunit (EC 1.2.4.4), encoded by BATRDET1_RS11550 and BATRDET1_RS11545.
- 2-Methyl-1-hydroxypropyl-TPP + lipoamide <=> S-(2-Methylpropanoyl)-dihydrolipoamide + Thiamine diphosphate in the cytosol. LPAMMPT (EC 1.2.4.4), encoded by BATRDET1_RS11545 and BATRDET1_RS11550.
- dihydrolipoamide + isobutyryl-CoA(4-) <=> S-(2-Methylpropanoyl)-dihydrolipoamide + CoA in the cytosol. 2-methylpropanoyl-coa[c]:enzyme N6-(dihydrolipoyl)lysine (EC 2.3.1.168), encoded by BATRDET1_RS11540.
- 3-methyl-2-oxopentanoate + H+ + Thiamine diphosphate => 2-Methyl-1-hydroxybutyl-TPP + CO2 in the cytosol. 3 methyl 2 oxopentanoate decarboxylase (EC 1.2.4.4), encoded by BATRDET1_RS11550 and BATRDET1_RS11545.
- 4-methyl-2-oxopentanoate + H+ + Thiamine diphosphate => 3-Methyl-1-hydroxybutyl-TPP + CO2 in the cytosol. 4-methyl-2-oxopentanoate decarboxylase (EC 1.2.4.4), encoded by BATRDET1_RS11550 and BATRDET1_RS11545.
- 3-Methyl-1-hydroxybutyl-TPP + lipoamide <=> S-(3-Methylbutanoyl)-dihydrolipoamide + Thiamine diphosphate in the cytosol. LPAMMBT (EC 1.2.4.4), encoded by BATRDET1_RS11550 and BATRDET1_RS11545.
- 2-Oxobutanoate + Hydroxy ethyl Thiamin diphosphate <=> (S)-2-Aceto-2-hydroxybutanoate + Thiamine diphosphate in the cytosol. (S)-2-Aceto-2-hydroxybutanoate pyruvate-lyase (carboxylating) (EC 2.2.1.6), encoded by 720556.3.3305_7.peg or 720556.3.3306_6.peg.
- (S)-2-Aceto-2-hydroxybutanoate <=> (R)-3-Hydroxy-3-methyl-2-oxopentanoate in the cytosol. (S)-2-Aceto-2-hydroxybutanoate isomerase (EC 1.1.1.86, 5.4.99.3), encoded by (BATRDET1_RS15610 or WP_003325203.1) or (WP_003325203.1 or BATRDET1_RS15610).
- (R)-2,3-Dihydroxy-3-methylpentanoate + NADP+ <=> (R)-3-Hydroxy-3-methyl-2-oxopentanoate + H+ + NADPH in the cytosol. (R)-2,3-Dihydroxy-3-methylpentanoate:NADP+ oxidoreductase (EC 1.1.1.86), encoded by (WP_003325203.1 or BATRDET1_RS15610) or (BATRDET1_RS15610 or WP_003325203.1).
- (S)-2-Aceto-2-hydroxybutanoate + H+ + NADPH <=> (R)-2,3-Dihydroxy-3-methylpentanoate + NADP+ in the cytosol. ketol-acid reductoisomerase (2-Acetolactate) (EC 1.1.1.86), encoded by 720556.3.3304.peg.
- (R)-2,3-Dihydroxy-3-methylpentanoate => 3-methyl-2-oxopentanoate + H2O in the cytosol. Dihydroxy-acid dehydratase (2,3-dihydroxy-3-methylpentanoate) (EC 4.2.1.9), encoded by 720556.3.4264.peg.
- 2-Oxoglutarate + L-isoleucine <=> 3-methyl-2-oxopentanoate + L-glutamate in the cytosol. Isoleucine Transaminase (EC 2.6.1.42), encoded by 720556.3.449_18.peg or 720556.3.508_18.peg.
- 2-Oxoglutarate + L-leucine <=> 4-methyl-2-oxopentanoate + L-glutamate in the cytosol. Leucine Transaminase (EC 2.6.1.42, 2.6.1.6, 2.6.1.67), encoded by 720556.3.449_18.peg or 720556.3.508_18.peg.
- 2-Oxoglutarate + L-valine <=> 3-methyl-2-oxobutanoate + L-glutamate in the cytosol. Valine Transaminase (EC 2.6.1.42, 2.6.1.6), encoded by 720556.3.449_18.peg or 720556.3.508_18.peg.
- 3-Carboxy-3-hydroxy-4-methylpentanoate + CoA + H+ <=> 3-methyl-2-oxobutanoate + Acetyl-CoA + H2O in the cytosol. 3-methyl-2-oxobutanoate synthase (EC 2.3.3.13, 4.1.3.12), encoded by 720556.3.3303.peg.
- H2O + NAD+ + L-valine <=> 3-methyl-2-oxobutanoate + H+ + NADH + Ammonium in the cytosol. Valine dehydrogenase (NAD+) (EC 1.4.1.23), encoded by 720556.3.2437.peg.
- Pyruvate + L-valine <=> 3-methyl-2-oxobutanoate + L-alanine in the cytosol. Valine-pyruvate aminotransferase, reversible (EC 2.6.1.66), encoded by 720556.3.3748.peg.
- H+ + Pyruvate + Thiamine diphosphate => CO2 + Hydroxy ethyl Thiamin diphosphate in the cytosol. pyruvatethiamin diphosphate acetaldehydetransferase (EC 2.2.1.6), encoded by ((ilvN [WP_003325202.1] or BATRDET1_RS15615) and BATRDET1_RS15620) or BATRDET1_RS16070 or (BATRDET1_RS06945 and BATRDET1_RS06950) or (WP_003325201.1 or WP_003326653.1).
- (S)-2-Acetolactate + Thiamine diphosphate <=> Hydroxy ethyl Thiamin diphosphate + Pyruvate in the cytosol. 2-Acetolactate pyruvate-lyase (carboxylating) (EC 2.2.1.6), encoded by 720556.3.3305_7.peg or 720556.3.3306_6.peg.
- H+ + 2 Pyruvate => (S)-2-Acetolactate + CO2 in the cytosol. acetolactate synthase (EC 2.2.1.6), encoded by WP_003325201.1 or WP_003326653.1.
- (S)-2-Acetolactate <=> 2-Oxo-3-hydroxyisovalerate in the cytosol. (S)-2-Acetolactate isomerase (EC 5.4.99.3, 1.1.1.86), encoded by 720556.3.3304.peg.
- (R)-2,3-Dihydroxy-3-methylbutanoate + NADP+ <=> 2-Oxo-3-hydroxyisovalerate + H+ + NADPH in the cytosol. ketol-acid reductoisomerase (2,3-dihydroxy-3-methylbutanoate) (EC 1.1.1.86), encoded by 720556.3.3304.peg.
- (R)-2,3-Dihydroxy-3-methylbutanoate + NADP+ <=> (S)-2-Acetolactate + H+ + NADPH in the cytosol. ketol-acid reductoisomerase (2,3-dihydroxy-3-methylbutanoate) (EC 1.1.1.86), encoded by 720556.3.3304.peg.
- S-Acetyldihydrolipoamide + Thiamine diphosphate => Hydroxy ethyl Thiamin diphosphate + lipoamide in the cytosol. Lipoamide synthase (EC 1.2.4.1), encoded by BATRDET1_RS06950 and BATRDET1_RS06945.
- (S)-3-Hydroxyisobutyryl-CoA + H2O => 3-hydroxy-2-methylpropanoate + CoA + H+ in the cytosol. 3-hydroxyisobutyryl-CoA hydrolase (EC 3.1.2.4), encoded by (BATRDET1_RS04850 or WP_003327702.1 or BATRDET1_RS04855) or (BATRDET1_RS04850 or WP_003327702.1 or BATRDET1_RS04855).
- 3-hydroxy-2-methylpropanoate + NAD+ => 2-methyl-3-oxopropanoate + H+ + NADH in the cytosol. 3 hydroxyisobutyrate dehydrogenase (EC 1.1.1.31), encoded by (BATRDET1_RS08655 or WP_003327705.1 or BATRDET1_RS04840) or (BATRDET1_RS14965 or WP_003327006.1) or (BATRDET1_RS04840 or WP_003327705.1 or BATRDET1_RS08655).
- 2-methyl-3-oxopropanoate + CoA + NAD+ => CO2 + NADH + Propanoyl-CoA in the cytosol. methylmalonate-semialdehyde dehydrogenase (EC 1.2.1.27), encoded by BATRDET1_RS17935 or BATRDET1_RS04845.
- 2 2-methylbutanoyl-CoA(4-) + O2 => 2 2-methylcrotonoyl-CoA(4-) + 2 H2O in the cytosol. (S)-2-methylbutanoyl-CoA:oxygen 2,3-oxidoreductase (EC 1.3.8.1), encoded by BATRDET1_RS14955 or BATRDET1_RS11600 or BATRDET1_RS00065 or BATRDET1_RS04835 or BATRDET1_RS03155.
- FAD + Isovaleryl-CoA <=> 3-methylbut-2-enoyl-CoA(4-) + FADH2 in the cytosol. 3-Methylbutanoyl-CoA:(acceptor) 2,3-oxidoreductase (EC 1.3.8.4), encoded by BATRDET1_RS19180.
- 3-methylbut-2-enoyl-CoA(4-) + ATP + Bicarbonate => trans-3-methylglutaconyl-CoA(5-) + ADP + H+ + phosphate in the cytosol. Methylcrotonyl-CoA carboxylase ireversible (EC 6.4.1.4), encoded by BATRDET1_RS19170 and BATRDET1_RS19150.
- Hydroxymethylglutaryl-CoA <=> trans-3-methylglutaconyl-CoA(5-) + H2O in the cytosol. (S)-3-Hydroxy-3-methylglutaryl-CoA hydro-lyase (EC 4.2.1.18), encoded by (BATRDET1_RS08240 or BATRDET1_RS19155) or (BATRDET1_RS08240 or BATRDET1_RS19155).
- 2 isobutyryl-CoA(4-) + O2 => 2 2-Methylprop-2-enoyl-CoA + 2 H2O in the cytosol. acyl-CoA dehydrogenase (Isobutiryl-CoA) (EC 1.3.8.1), encoded by BATRDET1_RS03155 or BATRDET1_RS04835 or BATRDET1_RS11600 or BATRDET1_RS00065 or BATRDET1_RS14955.
- L-leucine <=> (3R)-beta-Leucine in the cytosol. (2S)-alpha-Leucine 2,3-aminomutase, encoded by WP_013390633.1 or WP_003327127.1 or BATRDET1_RS09120.
- (R)-2,3-Dihydroxy-3-methylbutanoate => 3-methyl-2-oxobutanoate + H2O in the cytosol. dihydroxy-acid dehydratase (2,3-dihydroxy-3-methylbutanoate) (EC 4.2.1.9), encoded by 720556.3.4264.peg.
- D-erythro-3-Methylmalate + NAD+ => 2-Oxobutanoate + CO2 + NADH in the cytosol. (2R,3S)-3-methylmalate:NAD+ oxidoreductase, encoded by 720556.3.3302.peg.
- 3-Carboxy-2-hydroxy-4-methylpentanoate + NAD+ <=> 3-Carboxy-4-methyl-2-oxopentanoate + H+ + NADH in the cytosol. 3-isopropylmalate dehydrogenase (EC 1.1.1.85), encoded by 720556.3.3302.peg.
- 3-Carboxy-4-methyl-2-oxopentanoate + H+ => 4-methyl-2-oxopentanoate + CO2 in the cytosol. 2-Oxo-4-methyl-3-carboxypentanoate decarboxylation (EC 1.1.1.85), no gene assigned.
- 3-Carboxy-2-hydroxy-4-methylpentanoate <=> 2-Isopropylmaleate + H2O in the cytosol. 3-isopropylmalate dehydratase (EC 4.2.1.33), encoded by 720556.3.3300_16.peg or 720556.3.3301_15.peg.
- 2-Isopropylmaleate + H2O <=> 3-Carboxy-3-hydroxy-4-methylpentanoate in the cytosol. 2-isopropylmalate hydratase (EC 4.2.1.33), encoded by 720556.3.3300_16.peg or 720556.3.3301_15.peg.
- H2O + L-leucine + NAD+ => 4-methyl-2-oxopentanoate + H+ + NADH + Ammonium in the cytosol. L-leucine:NAD+ oxidoreductase(deaminating) irreversible, encoded by 720556.3.2437.peg.
- H2O + L-isoleucine + NAD+ => 3-methyl-2-oxopentanoate + H+ + NADH + Ammonium in the cytosol. ile-L[c]:nad[c]+ oxidoreductase(deaminating) irreversible, encoded by 720556.3.2437.peg.
- 2-methylacetoacetyl-CoA(4-) + CoA => Acetyl-CoA + Propanoyl-CoA in the cytosol. 2-Methylacetyl-CoA thiolase (EC 2.3.1.16), encoded by BATRDET1_RS11610 or BATRDET1_RS14960.
- L-erythro-3-Methylmalyl-CoA <=> H2O + H+ + Mesaconyl-CoA in the cytosol. (2R,3S)-2-methylmalyl-CoA hydro-lyase (2-methylfumaryl-CoA-forming), encoded by WP_003327763.1 or WP_003328841.1 or BATRDET1_RS08245 or WP_003328842.1 or WP_003325180.1 or BATRDET1_RS15730 or WP_003327703.1.
- CoA + 3-oxopropanoate + NAD+ => Acetyl-CoA + CO2 + NADH in the cytosol. methylmalonate-semialdehyde dehydrogenase (malonic semialdehyde) (EC 1.2.1.27), encoded by BATRDET1_RS17935 or BATRDET1_RS04845.
- Acetoacetate + Succinyl-CoA => Acetoacetyl-CoA + Succinate in the cytosol. 3-oxoacid CoA-transferase (Succinyl-CoA: acetoacetate) (EC 2.8.3.5), encoded by BATRDET1_RS17570 or BATRDET1_RS17575.